Isoleucine degradation in Mus musculus
Subsystem of mitoMAP (james-os/Metabolic-pipeline), a genome-scale metabolic model of Mus musculus. It holds 6 reactions and 13 genes.

1. ILETAm L-Isoleucine + 2-Oxoglutarate --> (S)-3-Methyl-2-oxopentanoicacid + L-Glutamate, EC 2.6.1.42
   2-Oxoglutarate + L-Isoleucine <-> (S)-3-Methyl-2-oxopentanoic acid + L-Glutamate  (mitochondrion)
   Genes: Bcat2 or ENSG00000105552

2. OIVD3m NAD+ + CoA + (S)-3-Methyl-2-oxopentanoicacid -> NADH + CO2 + (S)-2-Methylbutanoyl-CoA, EC 1.2.1, 1.2.1.25
   (S)-3-Methyl-2-oxopentanoic acid + CoA + NAD -> 2-Methylbutanoyl-CoA + CO2 + NADH  (mitochondrion)
   Genes: (Bckdha and Bckdhb and Dbt and Dld) or (Bckdha and Bckdhb and Dbt and Dld)

3. r0603 (S)-2-Methylbutanoyl-CoA + Q --> 2-Methylbut-2-enoyl-CoA + QH2
   2-Methylbutanoyl-CoA + Ubiquinone -> 2-Methylbut-2-enoyl-CoA + Ubiquinol  (mitochondrion)
   Genes: Acads or Acads

4. ECOAH9m 2-Methylbut-2-enoyl-CoA + H2O --> (2S,3S)-3-Hydroxy-2-methylbutanoyl-CoA, EC 4.2.1.17
   2-Methylbut-2-enoyl-CoA + H2O -> (2S,3S)-3-Hydroxy-2-methylbutanoyl-CoA  (mitochondrion)
   Genes: Echs1 or ENSG00000127884

5. HACD9m (2S,3S)-3-Hydroxy-2-methylbutanoyl-CoA + NAD+ --> 2-Methylacetoacetyl-CoA + NADH + H+, EC 1.1.1.178, 1.1.1.35
   (2S,3S)-3-Hydroxy-2-methylbutanoyl-CoA + NAD <-> 2-Methylacetoacetyl-CoA + H + NADH  (mitochondrion)
   Genes: Hadh or ENSG00000138796

6. ACACT10m CoA + 2-Methylacetoacetyl-CoA --> Propanoyl-CoA + Acetyl-CoA, EC 2.3.1.16, 2.3.1.9
   2-Methylacetoacetyl-CoA + CoA -> Acetyl-CoA + Propanoyl-CoA  (mitochondrion)
   Genes: Acaa2 or ENSG00000167315

Genes: Bcat2, ENSG00000105552, Bckdha, Bckdhb, Dbt, Dld, Acads, Echs1, ENSG00000127884, Hadh, ENSG00000138796, Acaa2, ENSG00000167315